One carbon pool by folate - Alteromonas sp. 4B03
KEGG pathway alts00670
Organism: Alteromonas sp. 4B03 (Prokaryotes > Bacteria > other Gammaproteobacteria > Alteromonas)
The steps and any description are KEGG's general ones. This genome's genes are matched to them by orthology.
Only part of this genome's gene assignments is listed here.
Class: Metabolism > Metabolism of cofactors and vitamins

Reactions:
- L-Methionine => S-Adenosyl-L-methionine. Orthophosphate + Diphosphate + S-Adenosyl-L-methionine <=> ATP + L-Methionine + H2O (R00177, EC 2.5.1.6). Catalysed by S-adenosylmethionine synthetase: metK (VYL94_03850).
- Tetrahydrofolate <=> 5,10-Methylenetetrahydrofolate. [Protein]-S8-aminomethyldihydrolipoyllysine + Tetrahydrofolate <=> Dihydrolipoylprotein + 5,10-Methylenetetrahydrofolate + Ammonia (R04125, EC 2.1.2.10). Catalysed by glycine cleavage system T protein (aminomethyltransferase): gcvT (VYL94_14570).
- 5,10-Methenyltetrahydrofolate => Folinic acid. Folinic acid <=> 5,10-Methenyltetrahydrofolate + H2O (R02300, EC 2.1.2.10). Catalysed by glycine cleavage system T protein (aminomethyltransferase): gcvT.
- 10-Formyltetrahydrofolate => Tetrahydrofolate. 10-Formyltetrahydrofolate + H2O <=> Formate + Tetrahydrofolate (R00944, EC 3.5.1.10). Catalysed by formyltetrahydrofolate deformylase: purU (VYL94_01805).

Other genes on the map:
- lpdA (VYL94_14710): dihydrolipoyl dehydrogenase [K00382; EC 1.8.1.4]
